Gut microbiome atlas model msp_0015: Aminoacyl-tRNA biosynthesis
Organism: Roseburia faecis (metagenomic species pangenome msp_0015)
18 reactions.
The model file names no subsystems; reactions are grouped by the subsystem or pathway that their identifiers have in BiGG, VMH, KEGG or MetaCyc, so a group may be only a fragment of its pathway.

reaction | equation | compartment | EC | gene rule | PMID
L-Tyrosine:tRNA(Tyr) ligase (AMP-forming) | ATP + H+ + L-Tyrosine + tRNA(Tyr) -> PPi + AMP + L-Tyrosyl-tRNA(Tyr) | cytosol | 6.1.1.1 | - | -
L-Alanine:tRNA(Ala) ligase (AMP-forming) | ATP + L-Alanine + H+ + tRNA(Ala) -> PPi + AMP + L-Alanyl-tRNA | cytosol | 6.1.1.7 | - | -
L-Arginine:tRNA(Arg) ligase (AMP-forming) | ATP + L-Arginine + H+ + tRNA(Arg) -> PPi + AMP + L-Arginyl-tRNA | cytosol | 6.1.1.19 | - | -
L-Asparagine:tRNA(Asn) ligase (AMP-forming) | ATP + H+ + L-Asparagine + tRNA(Asn) -> PPi + AMP + Asn-tRNA(Asn) | cytosol | 6.1.1.22 | - | -
L-Cysteine:tRNA(Cys) ligase (AMP-forming) | ATP + H+ + L-Cysteine + tRNA(Cys) -> PPi + AMP + L-Cysteinyl-tRNA(Cys) | cytosol | 6.1.1.16 | - | -
L-Glutamine:tRNA(Gln) ligase (AMP-forming) | ATP + L-Glutamine + H+ + tRNA(Gln) -> PPi + AMP + Gln-tRNA(Gln) | cytosol | 6.1.1.18 | - | -
Glycine:tRNA(Gly) ligase (AMP-forming) | ATP + Glycine + H+ + tRNA(Gly) -> PPi + AMP + Glycyl-tRNA(Gly) | cytosol | 6.1.1.14 | - | -
L-Histidine:tRNA(His) ligase (AMP-forming) | ATP + H+ + L-Histidine + tRNA(His) -> PPi + AMP + L-Histidyl-tRNA(His) | cytosol | 6.1.1.21 | - | -
L-Isoleucine:tRNA(Ile) ligase (AMP-forming) | ATP + H+ + L-Isoleucine + tRNA(Ile) -> PPi + AMP + L-Isoleucyl-tRNA(Ile) | cytosol | 6.1.1.5 | - | -
L-Leucine:tRNA(Leu) ligase (AMP-forming) | ATP + H+ + L-Leucine + tRNA(Leu) -> PPi + AMP + L-Leucyl-tRNA | cytosol | 6.1.1.4 | - | -
L-Methionine:tRNAMet ligase (AMP-forming) | ATP + L-Methionine + H+ + tRNA(Met) -> PPi + AMP + L-Methionyl-tRNA | cytosol | 6.1.1.10 | - | -
L-Phenylalanine:tRNA(Ala) ligase (AMP-forming) | ATP + L-Phenylalanine + H+ + tRNA(Phe) -> PPi + AMP + L-Phenylalanyl-tRNA(Phe) | cytosol | 6.1.1.20 | - | -
L-Proline:tRNA(Pro) ligase (AMP-forming) | ATP + H+ + L-Proline + tRNA(Pro) -> PPi + AMP + L-Prolyl-tRNA(Pro) | cytosol | 6.1.1.15 | - | -
L-Serine:tRNA(Ser) ligase (AMP-forming) | ATP + L-Serine + tRNA(Ser) -> PPi + AMP + L-Seryl-tRNA(Ser) | cytosol | 6.1.1.11 | - | -
L-Threonine:tRNA(Thr) ligase (AMP-forming) | ATP + L-Threonine + tRNA(Thr) -> PPi + AMP + L-Threonyl-tRNA(Thr) | cytosol | 6.1.1.3 | - | -
L-Tryptophan -tRNA(Trp) ligase (AMP-forming) | ATP + L-Tryptophan + H+ + tRNA(Trp) -> PPi + AMP + L-Tryptophanyl-tRNA(Trp) | cytosol | 6.1.1.2 | - | -
L-Valine:tRNAVal ligase (AMP-forming) | ATP + H+ + L-Valine + tRNA(Val) -> PPi + AMP + L-Valyl-tRNA(Val) | cytosol | 6.1.1.9 | - | -
L-Aspartate:tRNA(Asp) ligase (AMP-forming) | ATP + L-Aspartate + H+ + tRNA(Asp) -> PPi + AMP + L-Aspartyl-tRNA(Asp) | cytosol | 6.1.1.12, 6.1.1.23 | - | -